Transport, periplasmatic in Escherichia coli KTE91 (part 6 of 6)
Subsystem of AGORA2 Escherichia coli KTE91, a genome-scale metabolic model of Escherichia coli KTE91, version 2.01. It holds 1163 reactions.

- H+ [periplasm] + SCH 57871 Glucuronide [periplasm] → H+ [cytosol] + SCH 57871 Glucuronide [cytosol]. Glucuronate transport in via proton symport SCH 57871 Glucuronide, periplasmatic, no gene assigned.
- SCH 57871 [cytosol] → SCH 57871 [periplasm]. beta-glucuronidase reaction product export SCH 57871, periplasmatic, no gene assigned.
- SCH 57871 [extracellular space] ⇌ SCH 57871 [periplasm]. SCH 57871 diffusion extracellular to periplasm, no gene assigned.
- selenite [extracellular space] ⇌ selenite [periplasm]. selenite diffusion extracellular to periplasm, no gene assigned.
- selenate [extracellular space] ⇌ selenate [periplasm]. selenate diffusion extracellular to periplasm, no gene assigned.
- D-serine [extracellular space] ⇌ D-serine [periplasm]. D-serine diffusion extracellular to periplasm, no gene assigned.
- H+ [periplasm] + D-serine [periplasm] ⇌ H+ [cytosol] + D-serine [cytosol]. d_Serine transport via proton symport, periplasmatic, no gene assigned.
- L-serine [extracellular space] ⇌ L-serine [periplasm]. L-serine diffusion extracellular to periplasm, no gene assigned.
- H+ [periplasm] + L-serine [periplasm] → H+ [cytosol] + L-serine [cytosol]. Major Facilitator (Mfs) Tcdb:2.A.18.8.1, periplasmatic, no gene assigned.
- L-serine [periplasm] ⇌ L-serine [cytosol]. Major Facilitator (Mfs) Tcdb:2.A.1.44.1, periplasmatic, no gene assigned.
- Nw 1689 Acyl Glucuronide [extracellular space] ⇌ Nw 1689 Acyl Glucuronide [periplasm]. Nw 1689 Acyl Glucuronide diffusion extracellular to periplasm, no gene assigned.
- H+ [periplasm] + Nw 1689 Acyl Glucuronide [periplasm] → H+ [cytosol] + Nw 1689 Acyl Glucuronide [cytosol]. Glucuronate transport in via proton symport Nw 1689 Acyl Glucuronide, periplasmatic, no gene assigned.
- Nw 1689 (N-Dealkylated Safinamide) [cytosol] → Nw 1689 (N-Dealkylated Safinamide) [periplasm]. beta-glucuronidase reaction product export Nw 1689 (N-Dealkylated Safinamide), periplasmatic, no gene assigned.
- Nw 1689 (N-Dealkylated Safinamide) [extracellular space] ⇌ Nw 1689 (N-Dealkylated Safinamide) [periplasm]. Nw 1689 (N-Dealkylated Safinamide) diffusion extracellular to periplasm, no gene assigned.
- Sulfathiazole Glucuronide [extracellular space] ⇌ Sulfathiazole Glucuronide [periplasm]. Sulfathiazole Glucuronide diffusion extracellular to periplasm, no gene assigned.
- H+ [periplasm] + Sulfathiazole Glucuronide [periplasm] → H+ [cytosol] + Sulfathiazole Glucuronide [cytosol]. Glucuronate transport in via proton symport Sulfathiazole Glucuronide, periplasmatic, no gene assigned.
- Sulfathiazole [cytosol] → Sulfathiazole [periplasm]. beta-glucuronidase reaction product export Sulfathiazole, periplasmatic, no gene assigned.
- Sulfathiazole [extracellular space] ⇌ Sulfathiazole [periplasm]. Sulfathiazole diffusion extracellular to periplasm, no gene assigned.
- Siroheme [extracellular space] ⇌ Siroheme [periplasm]. Siroheme diffusion extracellular to periplasm, no gene assigned.
- ATP [cytosol] + H2O [cytosol] + Siroheme [periplasm] → ADP [cytosol] + H+ [cytosol] + phosphate [cytosol] + Siroheme [cytosol]. Siroheme transport via ABC system, periplasmatic, no gene assigned.
- simvastatin-acyl-glucuronide [extracellular space] ⇌ simvastatin-acyl-glucuronide [periplasm]. simvastatin-acyl-glucuronide diffusion extracellular to periplasm, no gene assigned.
- H+ [periplasm] + simvastatin-acyl-glucuronide [periplasm] → H+ [cytosol] + simvastatin-acyl-glucuronide [cytosol]. Glucuronate transport in via proton symport simvastatin-acyl-glucuronide, periplasmatic, no gene assigned.
- 2-Sulfamoylacetylphenol Glucuronide [extracellular space] ⇌ 2-Sulfamoylacetylphenol Glucuronide [periplasm]. 2-Sulfamoylacetylphenol Glucuronide diffusion extracellular to periplasm, no gene assigned.
- H+ [periplasm] + 2-Sulfamoylacetylphenol Glucuronide [periplasm] → H+ [cytosol] + 2-Sulfamoylacetylphenol Glucuronide [cytosol]. Glucuronate transport in via proton symport 2-Sulfamoylacetylphenol Glucuronide, periplasmatic, no gene assigned.
- 2-Sulfamoylacetylphenol [cytosol] → 2-Sulfamoylacetylphenol [periplasm]. beta-glucuronidase reaction product export 2-Sulfamoylacetylphenol, periplasmatic, no gene assigned.
- 2-Sulfamoylacetylphenol [extracellular space] ⇌ 2-Sulfamoylacetylphenol [periplasm]. 2-Sulfamoylacetylphenol diffusion extracellular to periplasm, no gene assigned.
- simvastatin dihydroxy acid form [cytosol] → simvastatin dihydroxy acid form [periplasm]. beta-glucuronidase reaction product export simvastatin dihydroxy acid form, periplasmatic, no gene assigned.
- simvastatin dihydroxy acid form [extracellular space] ⇌ simvastatin dihydroxy acid form [periplasm]. simvastatin dihydroxy acid form diffusion extracellular to periplasm, no gene assigned.
- SN38 glucuronide [extracellular space] ⇌ SN38 glucuronide [periplasm]. SN38 glucuronide diffusion extracellular to periplasm, no gene assigned.
- H+ [periplasm] + SN38 glucuronide [periplasm] → H+ [cytosol] + SN38 glucuronide [cytosol]. Glucuronate transport in via proton symport SN38 glucuronide, periplasmatic, no gene assigned.
- SN-38 [cytosol] → SN-38 [periplasm]. beta-glucuronidase reaction product export SN-38 (active metabolite of irinotecan), periplasmatic, no gene assigned.
- SN-38 [extracellular space] ⇌ SN-38 [periplasm]. SN-38 diffusion extracellular to periplasm, no gene assigned.
- sulfate [extracellular space] ⇌ sulfate [periplasm]. sulfate diffusion extracellular to periplasm, no gene assigned.
- H+ [periplasm] + sulfate [periplasm] ⇌ H+ [cytosol] + sulfate [cytosol]. sulfate transport in via proton symport, periplasmatic, no gene assigned.
- ATP [cytosol] + H2O [cytosol] + sulfate [periplasm] → ADP [cytosol] + H+ [cytosol] + phosphate [cytosol] + sulfate [cytosol]. sulfate transport via ABC system, periplasmatic (EC 3.6.3.25), no gene assigned.
- Spermidine [extracellular space] ⇌ Spermidine [periplasm]. Spermidine diffusion extracellular to periplasm, no gene assigned.
- ATP [cytosol] + H2O [cytosol] + Spermidine [periplasm] → ADP [cytosol] + H+ [cytosol] + phosphate [cytosol] + Spermidine [cytosol]. spermidine transport via ABC system, periplasmatic (EC 3.6.3.31), no gene assigned.
- Sulfinpyrazone Glucuronide [extracellular space] ⇌ Sulfinpyrazone Glucuronide [periplasm]. Sulfinpyrazone Glucuronide diffusion extracellular to periplasm, no gene assigned.
- H+ [periplasm] + Sulfinpyrazone Glucuronide [periplasm] → H+ [cytosol] + Sulfinpyrazone Glucuronide [cytosol]. Glucuronate transport in via proton symport Sulfinpyrazone Glucuronide, periplasmatic, no gene assigned.
- Sulfinpyrazone Sulfone Glucuronide [extracellular space] ⇌ Sulfinpyrazone Sulfone Glucuronide [periplasm]. Sulfinpyrazone Sulfone Glucuronide diffusion extracellular to periplasm, no gene assigned.
- H+ [periplasm] + Sulfinpyrazone Sulfone Glucuronide [periplasm] → H+ [cytosol] + Sulfinpyrazone Sulfone Glucuronide [cytosol]. Glucuronate transport in via proton symport Sulfinpyrazone Sulfone Glucuronide, periplasmatic, no gene assigned.
- Sulfinpyrazone Sulfone [cytosol] → Sulfinpyrazone Sulfone [periplasm]. beta-glucuronidase reaction product export Sulfinpyrazone Sulfone, periplasmatic, no gene assigned.
- Sulfinpyrazone Sulfone [extracellular space] ⇌ Sulfinpyrazone Sulfone [periplasm]. Sulfinpyrazone Sulfone diffusion extracellular to periplasm, no gene assigned.
- Sulfinpyrazone [cytosol] → Sulfinpyrazone [periplasm]. beta-glucuronidase reaction product export Sulfinpyrazone, periplasmatic, no gene assigned.
- Sulfinpyrazone [extracellular space] ⇌ Sulfinpyrazone [periplasm]. Sulfinpyrazone diffusion extracellular to periplasm, no gene assigned.
- Sitagliptin M3 (Ether Glucuronide Conjugate Of A Hydroxylated Derivative) [extracellular space] ⇌ Sitagliptin M3 (Ether Glucuronide Conjugate Of A Hydroxylated Derivative) [periplasm]. Sitagliptin M3 (Ether Glucuronide Conjugate Of A Hydroxylated Derivative) diffusion extracellular to periplasm, no gene assigned.
- H+ [periplasm] + Sitagliptin M3 (Ether Glucuronide Conjugate Of A Hydroxylated Derivative) [periplasm] → H+ [cytosol] + Sitagliptin M3 (Ether Glucuronide Conjugate Of A Hydroxylated Derivative) [cytosol]. Glucuronate transport in via proton symport Sitagliptin M3 (Ether Glucuronide Conjugate Of A Hydroxylated Derivative), periplasm... <Preview truncated at 128 characters>, no gene assigned.
- Sitagliptin M4 (N-Carbomyl Glucuronide Conjugate) [extracellular space] ⇌ Sitagliptin M4 (N-Carbomyl Glucuronide Conjugate) [periplasm]. Sitagliptin M4 (N-Carbomyl Glucuronide Conjugate) diffusion extracellular to periplasm, no gene assigned.
- H+ [periplasm] + Sitagliptin M4 (N-Carbomyl Glucuronide Conjugate) [periplasm] → H+ [cytosol] + Sitagliptin M4 (N-Carbomyl Glucuronide Conjugate) [cytosol]. Glucuronate transport in via proton symport Sitagliptin M4 (N-Carbomyl Glucuronide Conjugate), periplasmatic, no gene assigned.
- Sitagliptin [cytosol] → Sitagliptin [periplasm]. beta-glucuronidase reaction product export Sitagliptin, periplasmatic, no gene assigned.
- Sitagliptin [extracellular space] ⇌ Sitagliptin [periplasm]. Sitagliptin diffusion extracellular to periplasm, no gene assigned.
- Stachyose [extracellular space] ⇌ Stachyose [periplasm]. Stachyose diffusion extracellular to periplasm, no gene assigned.
- ATP [cytosol] + H2O [cytosol] + Stachyose [periplasm] → ADP [cytosol] + H+ [cytosol] + phosphate [cytosol] + Stachyose [cytosol]. stachyose transport via ABC system (import), periplasmatic, no gene assigned.
- Sucrose [extracellular space] ⇌ Sucrose [periplasm]. Sucrose diffusion extracellular to periplasm, no gene assigned.
- Phosphoenolpyruvate [cytosol] + Sucrose [periplasm] → Pyruvate [cytosol] + Sucrose 6-phosphate [cytosol]. sucrose transport via PEP:Pyr PTS, periplasmatic, no gene assigned.
- sulfoacetate [extracellular space] ⇌ sulfoacetate [periplasm]. sulfoacetate diffusion extracellular to periplasm, no gene assigned.
- ATP [cytosol] + H2O [cytosol] + sulfoacetate [periplasm] → ADP [cytosol] + H+ [cytosol] + phosphate [cytosol] + sulfoacetate [cytosol]. sulfoacetate transport via ABC system, periplasmatic, no gene assigned.
- S-4-Hydroxywarfarin Glucuronate [extracellular space] ⇌ S-4-Hydroxywarfarin Glucuronate [periplasm]. S-4-Hydroxywarfarin Glucuronate diffusion extracellular to periplasm, no gene assigned.
- S-4-Hydroxywarfarin Glucuronate [periplasm] + H+ [periplasm] → S-4-Hydroxywarfarin Glucuronate [cytosol] + H+ [cytosol]. Glucuronate transport in via proton symport S-4-Hydroxywarfarin Glucuronate, periplasmatic, no gene assigned.
- S-4-Hydroxywarfarin [cytosol] → S-4-Hydroxywarfarin [periplasm]. beta-glucuronidase reaction product export S-4-Hydroxywarfarin, periplasmatic, no gene assigned.
- S-4-Hydroxywarfarin [extracellular space] ⇌ S-4-Hydroxywarfarin [periplasm]. S-4-Hydroxywarfarin diffusion extracellular to periplasm, no gene assigned.
- S-6-Hydroxywarfarin Glucuronate [extracellular space] ⇌ S-6-Hydroxywarfarin Glucuronate [periplasm]. S-6-Hydroxywarfarin Glucuronate diffusion extracellular to periplasm, no gene assigned.
- S-6-Hydroxywarfarin Glucuronate [periplasm] + H+ [periplasm] → S-6-Hydroxywarfarin Glucuronate [cytosol] + H+ [cytosol]. Glucuronate transport in via proton symport S-6-Hydroxywarfarin Glucuronate, periplasmatic, no gene assigned.
- S-6-Hydroxywarfarin [cytosol] → S-6-Hydroxywarfarin [periplasm]. beta-glucuronidase reaction product export S-6-Hydroxywarfarin, periplasmatic, no gene assigned.
- S-6-Hydroxywarfarin [extracellular space] ⇌ S-6-Hydroxywarfarin [periplasm]. S-6-Hydroxywarfarin diffusion extracellular to periplasm, no gene assigned.
- D-Tagaturonate [extracellular space] ⇌ D-Tagaturonate [periplasm]. D-Tagaturonate diffusion extracellular to periplasm, no gene assigned.
- ATP [cytosol] + H2O [cytosol] + D-Tagaturonate [periplasm] → ADP [cytosol] + H+ [cytosol] + phosphate [cytosol] + D-Tagaturonate [cytosol]. D-Tagaturonate transport via ABC system, periplasmatic, no gene assigned.
- N-(2-Methyl-3-Chlorophenyl)-Anthranilic Acid [extracellular space] ⇌ N-(2-Methyl-3-Chlorophenyl)-Anthranilic Acid [periplasm]. N-(2-Methyl-3-Chlorophenyl)-Anthranilic Acid diffusion extracellular to periplasm, no gene assigned.
- H+ [periplasm] + N-(2-Methyl-3-Chlorophenyl)-Anthranilic Acid [periplasm] → H+ [cytosol] + N-(2-Methyl-3-Chlorophenyl)-Anthranilic Acid [cytosol]. Glucuronate transport in via proton symport N-(2-Methyl-3-Chlorophenyl)-Anthranilic Acid, periplasmatic, no gene assigned.
- Taurine [extracellular space] ⇌ Taurine [periplasm]. Taurine diffusion extracellular to periplasm, no gene assigned.
- ATP [cytosol] + H2O [cytosol] + Taurine [periplasm] → ADP [cytosol] + H+ [cytosol] + phosphate [cytosol] + Taurine [cytosol]. taurine transport via ABC system, periplasmatic (EC 3.6.3.36), no gene assigned.
- taurocholate [extracellular space] ⇌ taurocholate [periplasm]. Taurocholate diffusion extracellular to periplasm, no gene assigned.
- taurochenodeoxycholate [extracellular space] ⇌ taurochenodeoxycholate [periplasm]. taurochenodeoxycholate diffusion extracellular to periplasm, no gene assigned.
- Taurodeoxycholic acid [extracellular space] ⇌ Taurodeoxycholic acid [periplasm]. Taurodeoxycholic acid diffusion extracellular to periplasm, no gene assigned.
- Troglitazone Glucuronide [extracellular space] ⇌ Troglitazone Glucuronide [periplasm]. Troglitazone Glucuronide diffusion extracellular to periplasm, no gene assigned.
- H+ [periplasm] + Troglitazone Glucuronide [periplasm] → H+ [cytosol] + Troglitazone Glucuronide [cytosol]. Glucuronate transport in via proton symport Troglitazone Glucuronide, periplasmatic, no gene assigned.
- Troglitazone [cytosol] → Troglitazone [periplasm]. beta-glucuronidase reaction product export Troglitazone, periplasmatic, no gene assigned.
- Troglitazone [extracellular space] ⇌ Troglitazone [periplasm]. Troglitazone diffusion extracellular to periplasm, no gene assigned.
- 5,6,7,8-Tetrahydrofolate [cytosol] → 5,6,7,8-Tetrahydrofolate [periplasm]. Tetrahydrofolate secretion, periplasmatic, no gene assigned.
- 5,6,7,8-Tetrahydrofolate [extracellular space] ⇌ 5,6,7,8-Tetrahydrofolate [periplasm]. 5,6,7,8-Tetrahydrofolate diffusion extracellular to periplasm, no gene assigned.
- Thiamin [extracellular space] ⇌ Thiamin [periplasm]. Thiamin diffusion extracellular to periplasm, no gene assigned.
- ATP [cytosol] + H2O [cytosol] + Thiamin [periplasm] → ADP [cytosol] + H+ [cytosol] + phosphate [cytosol] + Thiamin [cytosol]. thiamine transport via ABC system, periplasmatic, no gene assigned.
- Thiamin [cytosol] → Thiamin [periplasm]. Thiamine export via diffusion, periplasmatic, no gene assigned.
- L-threonine [extracellular space] ⇌ L-threonine [periplasm]. L-threonine diffusion extracellular to periplasm, no gene assigned.
- H+ [periplasm] + L-threonine [periplasm] ⇌ H+ [cytosol] + L-threonine [cytosol]. L-threonine reversible transport via proton symport, periplasmatic, no gene assigned.
- thiomethyl-sulphoxide-conjugate-acetaminophen [cytosol] → thiomethyl-sulphoxide-conjugate-acetaminophen [periplasm]. beta-glucuronidase reaction product export thiomethyl-sulphoxide-conjugate-acetaminophen, periplasmatic, no gene assigned.
- thiomethyl-sulphoxide-conjugate-acetaminophen [extracellular space] ⇌ thiomethyl-sulphoxide-conjugate-acetaminophen [periplasm]. thiomethyl-sulphoxide-conjugate-acetaminophen diffusion extracellular to periplasm, no gene assigned.
- Thymidine [extracellular space] ⇌ Thymidine [periplasm]. Thymidine diffusion extracellular to periplasm, no gene assigned.
- H+ [periplasm] + Thymidine [periplasm] ⇌ H+ [cytosol] + Thymidine [cytosol]. Thymidine Transport in via Proton Symport Reversible, periplasmatic, no gene assigned.
- Sodium [periplasm] + Thymidine [periplasm] → Sodium [cytosol] + Thymidine [cytosol]. Thymidine Transport in via Sodium Symport, periplasmatic, no gene assigned.
- Tolfenamic Acid 1A [cytosol] → Tolfenamic Acid 1A [periplasm]. beta-glucuronidase reaction product export Tolfenamic Acid 1A, periplasmatic, no gene assigned.
- Tolfenamic Acid 1A [extracellular space] ⇌ Tolfenamic Acid 1A [periplasm]. Tolfenamic Acid 1A diffusion extracellular to periplasm, no gene assigned.
- Tolfenamic Acid 1B [cytosol] → Tolfenamic Acid 1B [periplasm]. beta-glucuronidase reaction product export Tolfenamic Acid 1B, periplasmatic, no gene assigned.
- Tolfenamic Acid 1B [extracellular space] ⇌ Tolfenamic Acid 1B [periplasm]. Tolfenamic Acid 1B diffusion extracellular to periplasm, no gene assigned.
- Tolfenamic Acid 1X [cytosol] → Tolfenamic Acid 1X [periplasm]. beta-glucuronidase reaction product export Tolfenamic Acid 1X, periplasmatic, no gene assigned.
- Tolfenamic Acid 1X [extracellular space] ⇌ Tolfenamic Acid 1X [periplasm]. Tolfenamic Acid 1X diffusion extracellular to periplasm, no gene assigned.
- Tolfenamic Acid 2A [cytosol] → Tolfenamic Acid 2A [periplasm]. beta-glucuronidase reaction product export Tolfenamic Acid 2A, periplasmatic, no gene assigned.
- Tolfenamic Acid 2A [extracellular space] ⇌ Tolfenamic Acid 2A [periplasm]. Tolfenamic Acid 2A diffusion extracellular to periplasm, no gene assigned.
- Tolfenamic Acid 2 [cytosol] → Tolfenamic Acid 2 [periplasm]. beta-glucuronidase reaction product export Tolfenamic Acid 2, periplasmatic, no gene assigned.
- Tolfenamic Acid 2 [extracellular space] ⇌ Tolfenamic Acid 2 [periplasm]. Tolfenamic Acid 2 diffusion extracellular to periplasm, no gene assigned.
- Tolfenamic Acid 3 [cytosol] → Tolfenamic Acid 3 [periplasm]. beta-glucuronidase reaction product export Tolfenamic Acid 3, periplasmatic, no gene assigned.
- Tolfenamic Acid 3 [extracellular space] ⇌ Tolfenamic Acid 3 [periplasm]. Tolfenamic Acid 3 diffusion extracellular to periplasm, no gene assigned.
- Tolfenamic Acid 4 [cytosol] → Tolfenamic Acid 4 [periplasm]. beta-glucuronidase reaction product export Tolfenamic Acid 4, periplasmatic, no gene assigned.
- Tolfenamic Acid 4 [extracellular space] ⇌ Tolfenamic Acid 4 [periplasm]. Tolfenamic Acid 4 diffusion extracellular to periplasm, no gene assigned.
- N-(2-Hydroxymethyl-3-Chlorophenyl)-Anthranilic Acid [extracellular space] ⇌ N-(2-Hydroxymethyl-3-Chlorophenyl)-Anthranilic Acid [periplasm]. N-(2-Hydroxymethyl-3-Chlorophenyl)-Anthranilic Acid  diffusion extracellular to periplasm, no gene assigned.
- H+ [periplasm] + N-(2-Hydroxymethyl-3-Chlorophenyl)-Anthranilic Acid [periplasm] → H+ [cytosol] + N-(2-Hydroxymethyl-3-Chlorophenyl)-Anthranilic Acid [cytosol]. Glucuronate transport in via proton symport N-(2-Hydroxymethyl-3-Chlorophenyl)-Anthranilic Acid, periplasmatic, no gene assigned.
- N-(2-Hydroxymethyl-3-Chloro-4-Hydroxyphenyl)-Anthranilic Acid [extracellular space] ⇌ N-(2-Hydroxymethyl-3-Chloro-4-Hydroxyphenyl)-Anthranilic Acid [periplasm]. N-(2-Hydroxymethyl-3-Chloro-4-Hydroxyphenyl)-Anthranilic Acid  diffusion extracellular to periplasm, no gene assigned.
- H+ [periplasm] + N-(2-Hydroxymethyl-3-Chloro-4-Hydroxyphenyl)-Anthranilic Acid [periplasm] → H+ [cytosol] + N-(2-Hydroxymethyl-3-Chloro-4-Hydroxyphenyl)-Anthranilic Acid [cytosol]. Glucuronate transport in via proton symport N-(2-Hydroxymethyl-3-Chloro-4-Hydroxyphenyl)-Anthranilic Acid, periplasmatic, no gene assigned.
- N-(2-Formyl-3-Chlorophenyl) Anthranilic Acid [extracellular space] ⇌ N-(2-Formyl-3-Chlorophenyl) Anthranilic Acid [periplasm]. N-(2-Formyl-3-Chlorophenyl) Anthranilic Acid  diffusion extracellular to periplasm, no gene assigned.
- H+ [periplasm] + N-(2-Formyl-3-Chlorophenyl) Anthranilic Acid [periplasm] → H+ [cytosol] + N-(2-Formyl-3-Chlorophenyl) Anthranilic Acid [cytosol]. Glucuronate transport in via proton symport N-(2-Formyl-3-Chlorophenyl) Anthranilic Acid, periplasmatic, no gene assigned.
- Tolfenamic Acid M4A [extracellular space] ⇌ Tolfenamic Acid M4A [periplasm]. Tolfenamic Acid M4A diffusion extracellular to periplasm, no gene assigned.
- H+ [periplasm] + Tolfenamic Acid M4A [periplasm] → H+ [cytosol] + Tolfenamic Acid M4A [cytosol]. Glucuronate transport in via proton symport Tolfenamic Acid M4A, periplasmatic, no gene assigned.
- N-(2-Methyl-3- Chloro-4-Hydroxyphenyl)-Anthranilic Acid [extracellular space] ⇌ N-(2-Methyl-3- Chloro-4-Hydroxyphenyl)-Anthranilic Acid [periplasm]. N-(2-Methyl-3- Chloro-4-Hydroxyphenyl)-Anthranilic Acid  diffusion extracellular to periplasm, no gene assigned.
- H+ [periplasm] + N-(2-Methyl-3- Chloro-4-Hydroxyphenyl)-Anthranilic Acid [periplasm] → H+ [cytosol] + N-(2-Methyl-3- Chloro-4-Hydroxyphenyl)-Anthranilic Acid [cytosol]. Glucuronate transport in via proton symport N-(2-Methyl-3- Chloro-4-Hydroxyphenyl)-Anthranilic Acid, periplasmatic, no gene assigned.
- Tolfenamic Acid M5A [extracellular space] ⇌ Tolfenamic Acid M5A [periplasm]. Tolfenamic Acid M5A diffusion extracellular to periplasm, no gene assigned.
- H+ [periplasm] + Tolfenamic Acid M5A [periplasm] → H+ [cytosol] + Tolfenamic Acid M5A [cytosol]. Glucuronate transport in via proton symport Tolfenamic Acid M5A, periplasmatic, no gene assigned.
- Tolfenamic Acid M5B [extracellular space] ⇌ Tolfenamic Acid M5B [periplasm]. Tolfenamic Acid M5B diffusion extracellular to periplasm, no gene assigned.
- H+ [periplasm] + Tolfenamic Acid M5B [periplasm] → H+ [cytosol] + Tolfenamic Acid M5B [cytosol]. Glucuronate transport in via proton symport Tolfenamic Acid M5B, periplasmatic, no gene assigned.
- N-(2-Methyl-3-Chloro-5-Hydroxyphenyl)-Anthranilic Acid [extracellular space] ⇌ N-(2-Methyl-3-Chloro-5-Hydroxyphenyl)-Anthranilic Acid [periplasm]. N-(2-Methyl-3-Chloro-5-Hydroxyphenyl)-Anthranilic Acid  diffusion extracellular to periplasm, no gene assigned.
- H+ [periplasm] + N-(2-Methyl-3-Chloro-5-Hydroxyphenyl)-Anthranilic Acid [periplasm] → H+ [cytosol] + N-(2-Methyl-3-Chloro-5-Hydroxyphenyl)-Anthranilic Acid [cytosol]. Glucuronate transport in via proton symport N-(2-Methyl-3-Chloro-5-Hydroxyphenyl)-Anthranilic Acid, periplasmatic, no gene assigned.
- N-(2-Methyl-3-Chloro-5-Hydroxyphenyl)-Anthranilic Acid [cytosol] → N-(2-Methyl-3-Chloro-5-Hydroxyphenyl)-Anthranilic Acid [periplasm]. beta-glucuronidase reaction product export N-(2-Methyl-3-Chloro-5-Hydroxyphenyl)-Anthranilic Acid, periplasmatic, no gene assigned.
- N-(2-Carboxy-3-Chlorophenyl)-Anthranilic Acid [extracellular space] ⇌ N-(2-Carboxy-3-Chlorophenyl)-Anthranilic Acid [periplasm]. N-(2-Carboxy-3-Chlorophenyl)-Anthranilic Acid  diffusion extracellular to periplasm, no gene assigned.
- H+ [periplasm] + N-(2-Carboxy-3-Chlorophenyl)-Anthranilic Acid [periplasm] → H+ [cytosol] + N-(2-Carboxy-3-Chlorophenyl)-Anthranilic Acid [cytosol]. Glucuronate transport in via proton symport N-(2-Carboxy-3-Chlorophenyl)-Anthranilic Acid, periplasmatic, no gene assigned.
- N-(2-Methyl-3-Chloro-4-Metoxyphenyl)-Anthranilic Acid [extracellular space] ⇌ N-(2-Methyl-3-Chloro-4-Metoxyphenyl)-Anthranilic Acid [periplasm]. N-(2-Methyl-3-Chloro-4-Metoxyphenyl)-Anthranilic Acid  diffusion extracellular to periplasm, no gene assigned.
- H+ [periplasm] + N-(2-Methyl-3-Chloro-4-Metoxyphenyl)-Anthranilic Acid [periplasm] → H+ [cytosol] + N-(2-Methyl-3-Chloro-4-Metoxyphenyl)-Anthranilic Acid [cytosol]. Glucuronate transport in via proton symport N-(2-Methyl-3-Chloro-4-Metoxyphenyl)-Anthranilic Acid, periplasmatic, no gene assigned.
- Tolfenamic Acid [cytosol] → Tolfenamic Acid [periplasm]. beta-glucuronidase reaction product export Tolfenamic Acid, periplasmatic, no gene assigned.
- Tolfenamic Acid [extracellular space] ⇌ Tolfenamic Acid [periplasm]. Tolfenamic Acid diffusion extracellular to periplasm, no gene assigned.
- Telmisartan Glucuronide [extracellular space] ⇌ Telmisartan Glucuronide [periplasm]. Telmisartan Glucuronide diffusion extracellular to periplasm, no gene assigned.
- H+ [periplasm] + Telmisartan Glucuronide [periplasm] → H+ [cytosol] + Telmisartan Glucuronide [cytosol]. Glucuronate transport in via proton symport Telmisartan Glucuronide, periplasmatic, no gene assigned.
- Telmisartan [cytosol] → Telmisartan [periplasm]. beta-glucuronidase reaction product export Telmisartan, periplasmatic, no gene assigned.
- Telmisartan [extracellular space] ⇌ Telmisartan [periplasm]. Telmisartan diffusion extracellular to periplasm, no gene assigned.
- thiomethyl-conjugate-acetaminophen [cytosol] → thiomethyl-conjugate-acetaminophen [periplasm]. beta-glucuronidase reaction product export thiomethyl-conjugate-acetaminophen, periplasmatic, no gene assigned.
- thiomethyl-conjugate-acetaminophen [extracellular space] ⇌ thiomethyl-conjugate-acetaminophen [periplasm]. thiomethyl-conjugate-acetaminophen diffusion extracellular to periplasm, no gene assigned.
- Trimethylamine N-oxide [extracellular space] ⇌ Trimethylamine N-oxide [periplasm]. Trimethylamine N-oxide diffusion extracellular to periplasm, no gene assigned.
- trimethylamine [extracellular space] ⇌ trimethylamine [periplasm]. trimethylamine diffusion extracellular to periplasm, no gene assigned.
- Tolcapone N-Acetyl Amino Glucuronide [extracellular space] ⇌ Tolcapone N-Acetyl Amino Glucuronide [periplasm]. Tolcapone N-Acetyl Amino Glucuronide diffusion extracellular to periplasm, no gene assigned.
- H+ [periplasm] + Tolcapone N-Acetyl Amino Glucuronide [periplasm] → H+ [cytosol] + Tolcapone N-Acetyl Amino Glucuronide [cytosol]. Glucuronate transport in via proton symport Tolcapone N-Acetyl Amino Glucuronide, periplasmatic, no gene assigned.
- Tolcapone N-Acetyl Amino Metabolite [cytosol] → Tolcapone N-Acetyl Amino Metabolite [periplasm]. beta-glucuronidase reaction product export Tolcapone N-Acetyl Amino Metabolite, periplasmatic, no gene assigned.
- Tolcapone N-Acetyl Amino Metabolite [extracellular space] ⇌ Tolcapone N-Acetyl Amino Metabolite [periplasm]. Tolcapone N-Acetyl Amino Metabolite diffusion extracellular to periplasm, no gene assigned.
- Tolcapone Amine Glucuronide [extracellular space] ⇌ Tolcapone Amine Glucuronide [periplasm]. Tolcapone Amine Glucuronide diffusion extracellular to periplasm, no gene assigned.
- H+ [periplasm] + Tolcapone Amine Glucuronide [periplasm] → H+ [cytosol] + Tolcapone Amine Glucuronide [cytosol]. Glucuronate transport in via proton symport Tolcapone Amine Glucuronide, periplasmatic, no gene assigned.
- Tolcapone Amine Derivative [cytosol] → Tolcapone Amine Derivative [periplasm]. beta-glucuronidase reaction product export Tolcapone Amine Derivative, periplasmatic, no gene assigned.
- Tolcapone Amine Derivative [extracellular space] ⇌ Tolcapone Amine Derivative [periplasm]. Tolcapone Amine Derivative diffusion extracellular to periplasm, no gene assigned.
- Tolcapone 3-Beta-D-Glucuronide [extracellular space] ⇌ Tolcapone 3-Beta-D-Glucuronide [periplasm]. Tolcapone 3-Beta-D-Glucuronide diffusion extracellular to periplasm, no gene assigned.
- H+ [periplasm] + Tolcapone 3-Beta-D-Glucuronide [periplasm] → H+ [cytosol] + Tolcapone 3-Beta-D-Glucuronide [cytosol]. Glucuronate transport in via proton symport Tolcapone 3-Beta-D-Glucuronide, periplasmatic, no gene assigned.
- Tolcapone [cytosol] → Tolcapone [periplasm]. beta-glucuronidase reaction product export Tolcapone?Ñ?è, periplasmatic, no gene assigned.
- Tolcapone [extracellular space] ⇌ Tolcapone [periplasm]. Tolcapone?Ñ?è diffusion extracellular to periplasm, no gene assigned.
- Tempol Hydroxylamine [cytosol] → Tempol Hydroxylamine [periplasm]. beta-glucuronidase reaction product export Tempol Hydroxylamine, periplasmatic, no gene assigned.
- Tempol Hydroxylamine [extracellular space] ⇌ Tempol Hydroxylamine [periplasm]. Tempol Hydroxylamine diffusion extracellular to periplasm, no gene assigned.
- Tempol 1-O-Glucuronide And 4-O-Glucoside [extracellular space] ⇌ Tempol 1-O-Glucuronide And 4-O-Glucoside [periplasm]. Tempol 1-O-Glucuronide And 4-O-Glucoside diffusion extracellular to periplasm, no gene assigned.
- H+ [periplasm] + Tempol 1-O-Glucuronide And 4-O-Glucoside [periplasm] → H+ [cytosol] + Tempol 1-O-Glucuronide And 4-O-Glucoside [cytosol]. Glucuronate transport in via proton symport Tempol 1-O-Glucuronide And 4-O-Glucoside, periplasmatic, no gene assigned.
- Tempol 4-O-Glucuronide [extracellular space] ⇌ Tempol 4-O-Glucuronide [periplasm]. Tempol 4-O-Glucuronide diffusion extracellular to periplasm, no gene assigned.
- H+ [periplasm] + Tempol 4-O-Glucuronide [periplasm] → H+ [cytosol] + Tempol 4-O-Glucuronide [cytosol]. Glucuronate transport in via proton symport Tempol 4-O-Glucuronide, periplasmatic, no gene assigned.
- Tempol 4-O-Glucoside [cytosol] → Tempol 4-O-Glucoside [periplasm]. beta-glucuronidase reaction product export Tempol 4-O-Glucoside, periplasmatic, no gene assigned.
- Tempol 4-O-Glucoside [extracellular space] ⇌ Tempol 4-O-Glucoside [periplasm]. Tempol 4-O-Glucoside diffusion extracellular to periplasm, no gene assigned.
- Trehalose [extracellular space] ⇌ Trehalose [periplasm]. Trehalose diffusion extracellular to periplasm, no gene assigned.
- Phosphoenolpyruvate [cytosol] + Trehalose [periplasm] → Pyruvate [cytosol] + alpha,alpha-Trehalose 6-phosphate [cytosol]. trehalose transport via PEP:Pyr PTS, periplasmatic (EC 2.7.1.69), no gene assigned.
- L-tryptophan [extracellular space] ⇌ L-tryptophan [periplasm]. L-tryptophan diffusion extracellular to periplasm, no gene assigned.
- H+ [periplasm] + L-tryptophan [periplasm] ⇌ H+ [cytosol] + L-tryptophan [cytosol]. L-tryptophan reversible transport via proton symport, periplasmatic, no gene assigned.
- thiomethyl-sulphoxide-acetaminophen-glucuronide [extracellular space] ⇌ thiomethyl-sulphoxide-acetaminophen-glucuronide [periplasm]. thiomethyl-sulphoxide-acetaminophen-glucuronide diffusion extracellular to periplasm, no gene assigned.
- H+ [periplasm] + thiomethyl-sulphoxide-acetaminophen-glucuronide [periplasm] → H+ [cytosol] + thiomethyl-sulphoxide-acetaminophen-glucuronide [cytosol]. Glucuronate transport in via proton symport thiomethyl-sulphoxide-acetaminophen-glucuronide, periplasmatic, no gene assigned.
- thiosulfate(2-) [extracellular space] ⇌ thiosulfate(2-) [periplasm]. thiosulfate(2-) diffusion extracellular to periplasm, no gene assigned.
- ATP [cytosol] + H2O [cytosol] + thiosulfate(2-) [periplasm] → ADP [cytosol] + H+ [cytosol] + phosphate [cytosol] + thiosulfate(2-) [cytosol]. thiosulfate transport via ABC system, periplasmatic (EC 3.6.3.25), no gene assigned.
- tetradecanoate (n-C14:0) [extracellular space] ⇌ tetradecanoate (n-C14:0) [periplasm]. tetradecanoate (n-C14:0) diffusion extracellular to periplasm, no gene assigned.
- H+ [periplasm] + tetradecanoate (n-C14:0) [periplasm] → H+ [cytosol] + tetradecanoate (n-C14:0) [cytosol]. Tetradecanoate transport via proton symport, periplasmatic, no gene assigned.
- L-tyrosine [extracellular space] ⇌ L-tyrosine [periplasm]. L-tyrosine diffusion extracellular to periplasm, no gene assigned.
- H+ [periplasm] + L-tyrosine [periplasm] ⇌ H+ [cytosol] + L-tyrosine [cytosol]. L-tyrosine reversible transport via proton symport, periplasmatic, no gene assigned.
- uracil [extracellular space] ⇌ uracil [periplasm]. uracil diffusion extracellular to periplasm, no gene assigned.
- H+ [periplasm] + uracil [periplasm] → H+ [cytosol] + uracil [cytosol]. uracil transport in via proton symport, periplasmatic, no gene assigned.
- Uridine [extracellular space] ⇌ Uridine [periplasm]. Uridine diffusion extracellular to periplasm, no gene assigned.
- H+ [periplasm] + Uridine [periplasm] ⇌ H+ [cytosol] + Uridine [cytosol]. Uridine Transport in via Proton Symport Reversible, periplasmatic, no gene assigned.
- Sodium [periplasm] + Uridine [periplasm] → Sodium [cytosol] + Uridine [cytosol]. Uridine Transport in via Sodium Symport, periplasmatic, no gene assigned.
- L-valine [extracellular space] ⇌ L-valine [periplasm]. L-valine diffusion extracellular to periplasm, no gene assigned.
- ATP [cytosol] + H2O [cytosol] + L-valine [periplasm] → ADP [cytosol] + H+ [cytosol] + phosphate [cytosol] + L-valine [cytosol]. L-valine transport via ABC system, periplasmatic, no gene assigned.
- H+ [periplasm] + L-valine [periplasm] ⇌ H+ [cytosol] + L-valine [cytosol]. L-valine reversible transport via proton symport, periplasmatic, no gene assigned.
- Xanthine [extracellular space] ⇌ Xanthine [periplasm]. Xanthine diffusion extracellular to periplasm, no gene assigned.
- H+ [periplasm] + Xanthine [periplasm] → H+ [cytosol] + Xanthine [cytosol]. xanthine transport in via proton symport, periplasmatic, no gene assigned.
- xanthosine [extracellular space] ⇌ xanthosine [periplasm]. xanthosine diffusion extracellular to periplasm, no gene assigned.
- H+ [periplasm] + xanthosine [periplasm] ⇌ H+ [cytosol] + xanthosine [cytosol]. Xanthosine transport via proton symport (periplasm), periplasmatic, no gene assigned.
- aldehydo-D-xylose [extracellular space] ⇌ aldehydo-D-xylose [periplasm]. aldehydo-D-xylose diffusion extracellular to periplasm, no gene assigned.
- ATP [cytosol] + H2O [cytosol] + aldehydo-D-xylose [periplasm] → ADP [cytosol] + H+ [cytosol] + phosphate [cytosol] + aldehydo-D-xylose [cytosol]. D-xylose transport via ABC system, periplasmatic, no gene assigned.
- aldehydo-D-xylose [periplasm] ⇌ aldehydo-D-xylose [cytosol]. D-Xylose Reversible Transport, periplasmatic, no gene assigned.
- Zinc [extracellular space] ⇌ Zinc [periplasm]. Zinc diffusion extracellular to periplasm, no gene assigned.
- ATP [cytosol] + H2O [cytosol] + Zinc [periplasm] → ADP [cytosol] + H+ [cytosol] + phosphate [cytosol] + Zinc [cytosol]. zinc transport via ABC system, periplasmatic (EC 3.6.3.5), no gene assigned.